One subsystem of AGORA2 Streptococcus agalactiae FSL S3 026, a genome-scale metabolic model of Streptococcus agalactiae FSL S3 026, version 2.01: 18 reactions and 3 genes.

1. Hydrolysis of L-alanyl-L-aspartate, EC 3.4.11.23
   L-alanyl-L-aspartate + Water <-> L-alanine + L-aspartate  (cytosol)
   Genes: (SAG0012_RS0104570 or QOR44_RS04050) or SAG0012_RS0103865
   MetaNetX MNXR63966

2. Hydrolysis of L-alanyl-L-glutamine, EC 3.4.11.23
   L-alanyl-L-glutamine + Water <-> L-alanine + L-glutamine  (cytosol)
   Genes: (SAG0012_RS0104570 or QOR44_RS04050) or SAG0012_RS0103865
   MetaNetX MNXR63967

3. Hydrolysis of L-alanyl-L-glutamate, EC 3.4.11.23
   L-alanyl-L-glutamate + Water <-> L-alanine + L-glutamate  (cytosol)
   Genes: (SAG0012_RS0104570 or QOR44_RS04050) or SAG0012_RS0103865
   MetaNetX MNXR46338

4. Hydrolysis of L-alanylglycine, EC 3.4.11.23
   L-alanylglycine + Water <-> L-alanine + Glycine  (cytosol)
   Genes: (SAG0012_RS0104570 or QOR44_RS04050) or SAG0012_RS0103865
   MetaNetX MNXR63968

5. Hydrolysis of L-alanyl-L-histidine, EC 3.4.11.23
   L-alanyl-L-histidine + Water <-> L-alanine + L-histidine  (cytosol)
   Genes: (QOR44_RS04050 or SAG0012_RS0104570) or SAG0012_RS0103865
   MetaNetX MNXR63969

6. Hydrolysis of L-alanyl-L-leucine, EC 3.4.11.23
   L-alanyl-L-leucine + Water <-> L-alanine + L-leucine  (cytosol)
   Genes: (QOR44_RS04050 or SAG0012_RS0104570) or SAG0012_RS0103865
   MetaNetX MNXR14387

7. Hydrolysis of L-alanyl-L-threonine, EC 3.4.11.23
   L-alanyl-L-threonine + Water <-> L-alanine + L-threonine  (cytosol)
   Genes: (SAG0012_RS0104570 or QOR44_RS04050) or SAG0012_RS0103865
   MetaNetX MNXR80879

8. Hydrolysis of L-methionyl-L-alanine, EC 3.4.11.23
   Water + L-methionyl-L-alanine <-> L-alanine + L-methionine  (cytosol)
   Genes: (SAG0012_RS0104570 or QOR44_RS04050) or SAG0012_RS0103865
   MetaNetX MNXR80876

9. Hydrolysis of Glycyl-L-methionine, EC 3.4.11.23
   Glycyl-L-methionine + Water <-> Glycine + L-methionine  (cytosol)
   Genes: (QOR44_RS04050 or SAG0012_RS0104570) or SAG0012_RS0103865
   MetaNetX MNXR63965

10. Hydrolysis of Glycyl-L-asparagine, EC 3.4.11.23
   Glycyl-L-asparagine + Water <-> L-asparagine + Glycine  (cytosol)
   Genes: (SAG0012_RS0104570 or QOR44_RS04050) or SAG0012_RS0103865
   MetaNetX MNXR63971

11. Hydrolysis of Glycyl-L-aspartate, EC 3.4.11.23
   Glycyl-L-aspartate + Water <-> L-aspartate + Glycine  (cytosol)
   Genes: (SAG0012_RS0104570 or QOR44_RS04050) or SAG0012_RS0103865
   MetaNetX MNXR63975

12. Hydrolysis of Glycyl-L-glutamine, EC 3.4.11.23
   Glycyl-L-glutamine + Water <-> L-glutamine + Glycine  (cytosol)
   Genes: (SAG0012_RS0104570 or QOR44_RS04050) or SAG0012_RS0103865
   MetaNetX MNXR63972

13. Hydrolysis of Glycyl-L-glutamate, EC 3.4.11.23
   Glycyl-L-glutamate + Water <-> L-glutamate + Glycine  (cytosol)
   Genes: (SAG0012_RS0104570 or QOR44_RS04050) or SAG0012_RS0103865
   MetaNetX MNXR63973

14. Hydrolysis of Glycylleucine, EC 3.4.11.2
   Glycylleucine + Water <-> Glycine + L-leucine  (cytosol)
   Genes: (SAG0012_RS0104570 or QOR44_RS04050) or SAG0012_RS0103865
   MetaNetX MNXR100349

15. Hydrolysis of Glycylphenylalanine, EC 3.4.11.2
   Glycylphenylalanine + Water <-> Glycine + L-phenylalanine  (cytosol)
   Genes: (QOR44_RS04050 or SAG0012_RS0104570) or SAG0012_RS0103865
   MetaNetX MNXR100357

16. Hydrolysis of Prolylglycine, EC 3.4.13.18
   Glycylproline + Water <-> Glycine + L-proline  (cytosol)
   Genes: (QOR44_RS04050 or SAG0012_RS0104570) or SAG0012_RS0103865
   MetaNetX MNXR100360

17. Hydrolysis of Glycyl-L-tyrosine, EC 3.4.11.23
   Glycyl-L-tyrosine + Water <-> Glycine + L-tyrosine  (cytosol)
   Genes: (QOR44_RS04050 or SAG0012_RS0104570) or SAG0012_RS0103865
   MetaNetX MNXR29607

18. Gly-Cys aminopeptidase
   Gly-Cys + Water -> L-cysteine + Glycine  (cytosol)
   Genes: (QOR44_RS04050 or SAG0012_RS0104570) or SAG0012_RS0103865
   MetaNetX MNXR29604

Subsystem: Peptide metabolism